One subsystem of AGORA2 Lactobacillus ruminis SPM0211, a genome-scale metabolic model of Lactobacillus ruminis SPM0211, version 2.01: 11 reactions and 16 genes.
Reactions are grouped by the subsystem they have in other AGORA2 strains.

1. 3-deoxy-D-arabino-heptulosonate 7-phosphate synthetase, EC 4.1.2.15
   D-Erythrose 4-phosphate + H2O + Phosphoenolpyruvate → 2-Dehydro-3-deoxy-D-arabino-heptonate 7-phosphate + phosphate  (cytoplasm)
   Genes: unknown genes and LRU_RS09030

2. 3-dehydroquinate synthase, EC 4.2.3.4
   2-Dehydro-3-deoxy-D-arabino-heptonate 7-phosphate → 3-Dehydroquinate + phosphate  (cytoplasm)
   Genes: WP_003696419.1 or LRU_RS09025

3. 3-dehydroquinate dehydratase, irreversible, EC 4.2.1.10
   3-Dehydroquinate → 3-Dehydroshikimate + H2O  (cytoplasm)
   Genes: LRU_RS09255

4. shikimate dehydrogenase, EC 1.1.1.25
   3-Dehydroshikimate + H+ + NADPH ⇌ NADP+ + Shikimate  (cytoplasm)
   Genes: LRU_RS09260 or WP_035171948.1

5. shikimate kinase, EC 2.7.1.71
   ATP + Shikimate → ADP + H+ + Shikimate 5-phosphate  (cytoplasm)
   Genes: 1040964.3.1656_1.peg

6. 3-phosphoshikimate 1-carboxyvinyltransferase, EC 2.5.1.19
   Phosphoenolpyruvate + Shikimate 5-phosphate ⇌ 5-O-(1-Carboxyvinyl)-3-phosphoshikimate + phosphate  (cytoplasm)
   Genes: 1040964.3.1654_6.peg

7. chorismate synthase, EC 4.2.3.5
   5-O-(1-Carboxyvinyl)-3-phosphoshikimate → chorismate + phosphate  (cytoplasm)
   Genes: 1040964.3.1652_9.peg

8. 3,4-Dihydroxy-L-phenylalanine:2-oxoglutarate aminotransferase
   2 L-dopa + 2 2-Oxoglutarate ⇌ 2 3-(4-hydroxyphenyl)pyruvate + 2 L-glutamate + O2  (cytoplasm)
   Genes: WP_050796998.1

9. Phenylalanine Transaminase, EC 2.6.1.1, 2.6.1.42, 2.6.1.5, 2.6.1.57, 2.6.1.58, 2.6.1.9
   2-Oxoglutarate + L-phenylalanine ⇌ L-glutamate + keto-phenylpyruvate  (cytoplasm)
   Genes: 1040964.3.1703_17_20.peg or 1040964.3.1703_17_20.peg or 1040964.3.272_21.peg or 1040964.3.300_21.peg or 1040964.3.343_21.peg or 1040964.3.962_21.peg

10. L-arogenate:2-oxoglutarate aminotransferase, EC 2.6.1.57
   L-Arogenate + Oxaloacetate ⇌ L-aspartate + Prephenate  (cytoplasm)
   Genes: 1040964.3.1703_17_20.peg or 1040964.3.1703_17_20.peg or 1040964.3.272_21.peg or 1040964.3.300_21.peg or 1040964.3.343_21.peg or 1040964.3.962_21.peg

11. L-Phenylalanine ammonia-lyase
   L-phenylalanine ⇌ trans-Cinnamate + Ammonium  (cytoplasm)
   Genes: LRU_RS09145

Genes: 1040964.3.1652_9.peg, LRU_RS09030, WP_050796998.1, WP_003696419.1, LRU_RS09025, LRU_RS09255, 1040964.3.1703_17_20.peg, 1040964.3.272_21.peg, 1040964.3.300_21.peg, 1040964.3.343_21.peg, 1040964.3.962_21.peg, 1040964.3.1654_6.peg, LRU_RS09145, LRU_RS09260, WP_035171948.1, 1040964.3.1656_1.peg

Subsystem: Phenylalanine metabolism